Butirosin and neomycin biosynthesis in Bacillus sp. JS
Subsystem of Path2Models BMID000000142568, a genome-scale metabolic model of Bacillus sp. JS. It holds 1 reaction and 1 gene.
The model assigns no subsystems; reactions are grouped by the KEGG pathway of their KEGG reaction, so a group may be only a fragment of its pathway. Arrows are two-way because the pipeline did not curate directions.

1. ATP:D-glucose 6-phosphotransferase, EC 2.7.1.1, 2.7.1.2
   H(+) + beta-D-glucose 6-phosphate(2-) + ADP <-> ATP + D-glucopyranose  (intracellular)
   Genes: MY9_2509
   KEGG R00299